Transport, Lysosomal in Bifidobacterium longum NCC2705
Subsystem of Bifidobacterium_longum_NCC2705_SEED_model (dengxiao01/model_contorl), a genome-scale metabolic model of Bifidobacterium longum NCC2705. It holds 3 reactions.
The model file names no subsystems; reactions are grouped by the subsystem or pathway that their identifiers have in BiGG, VMH, KEGG or MetaCyc, so a group may be only a fragment of its pathway.

Boundary reactions, extracellular region, both ways: hypoxanthine; D-maltose; N-acetyl-D-glucosamine.